AGORA2 Cutibacterium acnes HL092PA1: Bile acid metabolism
Organism: Cutibacterium acnes HL092PA1
3 reactions and 2 genes.

1. 7alpha,12alpha-dihydroxy-3-oxochol-4-enoate hydro-lyase (DHOCEHL)
   7alpha,12alpha-Dihydroxy-3-oxochol-4-enoate ⇌ H2O + 12alpha-Hydroxy-3-oxochola-4,6-dienoate  (cytosol)
   Genes: WP_002520086.1

2. Glycodeoxycholate hydrolysis by bile salt hydrolase (EC 3.5.1.24) (GDCABSHe)
   Glycodeoxycholic Acid + H2O → deoxycholic acid + Glycine + H+  (extracellular space)
   Genes: WP_002520416.1

3. Taurodeoxycholate hydrolysis by bile salt hydrolase (EC 3.5.1.24) (TDCABSHe)
   H2O + Taurodeoxycholic acid → deoxycholic acid + Taurine  (extracellular space)
   Genes: WP_002520416.1